One subsystem of 2420309.3 (emmamglass/PATHGENN), a genome-scale metabolic model of Streptococcus sp. FDAARGOS_521: 6 reactions and 18 genes.
The model file names no subsystems; reactions are grouped by the subsystem or pathway that their identifiers have in BiGG, VMH, KEGG or MetaCyc, so a group may be only a fragment of its pathway.
Gene identifiers with a prefix, such as mhad:B586_16720, appear to be sequence matches in KEGG and can belong to other species.

- Selenite + 3 NADPH + 4 H+ <-> 3 H2O + 3 NADP + Selenide in the cytosol. Hydrogen selenide:NADP+ oxidoreductase (EC 1.8.1.-, 1.8.1.9), encoded by mhad:B586_16720 or taci:TDSAC_0959 or mkn:MKAN_27165 or sag:SAG0294 or bprc:D521_1445 or mcl:MCCL_1130.
- H2O + ATP + Selenide <-> Selenophosphate + Phosphate + AMP + H+ in the cytosol. Selenide,Water Dikinase (EC 2.7.9.3), encoded by lep:Lepto7376_0714.
- Methylselenic acid + 2 NADPH + 3 H+ <-> Methaneselenol + 2 H2O + 2 NADP in the cytosol. methaneselenol:NADP+ oxidoreductase (EC 1.8.1.9), encoded by mhad:B586_16720 or taci:TDSAC_0959 or mkn:MKAN_27165 or sag:SAG0294 or bprc:D521_1445 or mcl:MCCL_1130.
- Selenate + ATP <-> PPi + Adenylylselenate in the cytosol. ATP:selenate adenylyltransferase (EC 2.7.7.4), encoded by xau:Xaut_1400 or gur:Gura_3828 or mym:A176_004709 or rpd:RPD_1153 or cfm:BJL90_12025 or fer:FNB15_04195.
- Selenocystathionine + H2O <-> NH3 + Pyruvate + Selenohomocysteine in the cytosol. Selenocystathionine L-homocysteine-lyase (deaminating) (EC 4.4.1.8), encoded by fia:NA23_01565 or sag:SAG1587.
- 5-Methyltetrahydropteroyltri-L-glutamate + Selenohomocysteine <-> Tetrahydropteroyltri-L-glutamate + Selenomethionine in the cytosol. 5-methyltetrahydropteroyltri-L-glutamate:L-selenohomocysteine Se-methyltransferase (EC 2.1.1.13, 2.1.1.14), encoded by sagr:SAIL_20510 or sag:SAG2049 or daa:AKL17_2636.

Genes: mhad:B586_16720, taci:TDSAC_0959, mkn:MKAN_27165, sag:SAG0294, bprc:D521_1445, mcl:MCCL_1130, sagr:SAIL_20510, sag:SAG2049, daa:AKL17_2636, xau:Xaut_1400, gur:Gura_3828, mym:A176_004709, rpd:RPD_1153, cfm:BJL90_12025, fer:FNB15_04195, fia:NA23_01565, sag:SAG1587, lep:Lepto7376_0714

Subsystem: Selenocompound metabolism